BC07_35 (blhansen/GEM_method_review): Valine, leucine, and isoleucine metabolism
Organism: an organism or community that the file does not name
9 reactions and 18 genes.
The model file names no subsystems; reactions are grouped by the subsystem or pathway that their identifiers have in BiGG, VMH, KEGG or MetaCyc, so a group may be only a fragment of its pathway.

1. malonate-semialdehyde dehydrogenase (acetylating), mitochondrial (MMTSADm), EC 1.2.1.18
   2-methyl-3-oxopropanoate + coenzyme A(4-) + NAD(1-) → H+ + (R)-methylmalonyl-CoA(5-) + NADH(2-)  (mitochondrion)

2. methylmalonyl-CoA epimerase/racemase (MMEm), EC 5.1.99.1
   (R)-methylmalonyl-CoA(5-) ⇌ (S)-methylmalonyl-CoA(5-)  (mitochondrion)
   Genes: HGNC:16732

3. Methylmalonyl-CoA decarboxylase, mitochondrial (MMCDm), EC 4.1.1.41, 4.1.1.9
   H+ + (S)-methylmalonyl-CoA(5-) → CO2 + propionyl-CoA(4-)  (mitochondrion)
   Genes: HGNC:7150

4. Propionyl-CoA carboxylase, mitochondrial (PPCOACm), EC 6.4.1.3
   ATP(4-) + hydrogencarbonate + propionyl-CoA(4-) → ADP(3-) + H+ + (S)-methylmalonyl-CoA(5-) + phosphate  (mitochondrion)
   Genes: HGNC:8653 and HGNC:8654

5. methylmalonyl-CoA mutase (MMMm), EC 5.4.99.2
   (R)-methylmalonyl-CoA(5-) ⇌ succinyl-CoA(5-)  (mitochondrion)
   Genes: HGNC:7526

6. 3-oxoacid CoA-transferase (OCOAT1m), EC 2.8.3.5
   acetoacetate + succinyl-CoA(5-) → acetoacetyl-CoA(4-) + succinate(2-)  (mitochondrion)
   Genes: HGNC:18606 or HGNC:8527

7. (S)-Methylmalonate semialdehyde:NAD+ oxidoreductase Valine, leucine and isoleucine degradation EC:1.2.1.3 (r0643)
   2-methyl-3-oxopropanoate + H2O + NAD(1-) ⇌ methylmalonic acid + 2 H+ + NADH(2-)  (mitochondrion)
   Genes: HGNC:403 or HGNC:404 or HGNC:407 or HGNC:412 or HGNC:877

8. 2-oxoisovalerate dehydrogenase (acylating; 4-methyl-2-oxopentaoate), mitochondrial (OIVD1m), EC 1.2.1, 1.2.1.25
   4-methyl-2-oxopentanoate + coenzyme A(4-) + NAD(1-) → CO2 + isovaleryl-CoA(4-) + NADH(2-)  (mitochondrion)
   Genes: (HGNC:2698 and HGNC:HGNC:987 and HGNC:986 and HGNC:HGNC:2898) or (HGNC:2698 and HGNC:HGNC:2898 and HGNC:HGNC:987 and HGNC:986)

9. L-threonine deaminase (THRD_L), EC 4.3.1.19
   L-threonine → 2-oxobutanoate + ammonium  (cytoplasm)
   Genes: HGNC:10691 or HGNC:30404